Organism: Rattus norvegicus
Category: Metabolic
Propagated by homology from PW019783

Summary
A triglyceride (TG, triacylglycerol, TAG, or triacylglyceride) is an ester derived from glycerol and three fatty acids. Triglycerides are the main constituents of body fat in humans and other animals, as well as vegetable fat. They are also present in the blood to enable the bidirectional transference of adipose fat and blood glucose from the liver, and are a major component of human skin oils. (Wikipedia) De novo biosynthesis of triglycerides is also known as the phosphatidic acid pathway, and it is mainly associated with the liver and adipose tissue. All membrane-localized enzymes are coloured dark green in the image. First, dihydroxyacetone phosphate (or glycerone phosphate) from glycolysis is used by the cytosolic enzyme glycerol-3-phosphate dehydrogenase [NAD(+)] to synthesize sn-glycerol 3-phosphate. Second, the mitochondrial outer membrane enzyme glycerol-3-phosphate acyltransferase esterifies an acyl-group to the sn-1 position of sn-glycerol 3-phosphate to form 1-acyl-sn-glycerol 3-phosphate (lysophosphatidic acid or LPA). The next three steps are localized to the endoplasmic reticulum membrane. The enzyme 1-acyl-sn-glycerol-3-phosphate acyltransferase converts LPA into phosphatidic acid (1,2-diacyl-sn-glycerol 3-phosphate) by esterifying an acyl-group to the sn-2 position of the glycerol backbone. Next, magnesium-dependent phosphatidate phosphatase catalyzes the conversion of phosphatidic acid into diacylglycerol. Last, the enzyme diacylglycerol O-acyltransferase synthesizes triacylglycerol from diacylglycerol and a fatty acyl-CoA.

Reactions among these elements
1. Dihydroxyacetone phosphate + NADH => Glycerol 3-phosphate + NAD; enzyme: Glycerol-3-phosphate dehydrogenase [NAD(+)], cytoplasmic
2. Eicosanoyl-CoA + Glycerol 3-phosphate => Coenzyme A + LysoPA(20:0/0:0); enzyme: Glycerol-3-phosphate acyltransferase (Gpat2)
3. LysoPA(20:0/0:0) + Pentadecanoyl-CoA => Coenzyme A + PA(20:0/15:0); enzyme: 1-Acyl-sn-glycerol-3-phosphate acyltransferase
4. PA(20:0/15:0) + Water => DG(20:0/15:0/0:0) + Phosphate; enzyme: Phosphatidate phosphatase
5. DG(20:0/15:0/0:0) + Docosahexaenoyl-CoA => TG(20:0/15:0/22:6(4Z,7Z,10Z,13Z,16Z,19Z)) + Coenzyme A; enzyme: Diacylglycerol O-acyltransferase

Proteins
Glycerol-3-phosphate dehydrogenase [NAD(+)], cytoplasmic (Gpd1, Q5I0F4)

Metabolites
Coenzyme A; DG(20:0/15:0/0:0); Dihydroxyacetone phosphate; Docosahexaenoyl-CoA; Eicosanoyl-CoA; Glycerol 3-phosphate; Hydrogen Ion; LysoPA(20:0/0:0); NAD; NADH; PA(20:0/15:0); Pentadecanoyl-CoA; Phosphate; TG(20:0/15:0/22:6(4Z,7Z,10Z,13Z,16Z,19Z)); Water

Pathway: De Novo Triacylglycerol Biosynthesis TG(20:0/15:0/22:6(4Z,7Z,10Z,13Z,16Z,19Z)) (PW170554)